28035.9 (emmamglass/PATHGENN): Reactions with no subsystem
Organism: Staphylococcus lugdunensis
102 reactions and 129 genes.
Identifiers like slg:SLGD_00524 are KEGG genes, often of other species, which seem to stand in for this genome's matching genes.

- H2S2O3 + O-Acetyl-L-serine + trdrd <-> Acetate + Sulfite + L-Cysteine + trdox + H+ in the cytosol. O3-Acetyl-L-serine acetate-lyase (adding hydrogen sulfide) (EC 2.5.1.47, 2.5.1.49), encoded by slg:SLGD_00524 or gfe:Gferi_06120 or lgn:ABM34_10170 or slg:SLGD_02395.
- 3 H2O + NADP + H2S <-> NADPH + 5 H+ + Sulfite in the cytosol. Hydrogen Sulfide Nadp Oxidoreductase, encoded by rpc:RPC_0660 or slg:SLGD_00357 or sln:SLUG_03510.
- L-Cysteine + O-Succinyl-L-homoserine -> Cystathionine + Succinate + H+ in the cytosol. O-Succinylhomoserine (Thiol)-Lyase (EC 2.5.1.48), encoded by slg:SLGD_02500.
- 3 Fumarate + ProtoporphyrinogenIX <-> 3 Succinate + Protoporphyrin in the cytosol. protoporphyrinogen oxidase (anaerobic) (EC 1.3.3.4), no gene assigned.
- 0.5 L-Alanine + 0.25 L-Arginine + 0.5 L-Asparagine + 0.5 L-Aspartate + 0.05 L-Cysteine + 0.25 L-Glutamine + 0.5 L-Glutamate + 0.5 Glycine + 0.05 L-Histidine + 0.5 L-Isoleucine + 0.5 L-Leucine + 0.5 L-Lysine + 0.25 L-Methionine + 0.5 L-Phenylalanine + 0.25 L-Proline + 0.5 L-Serine + 0.5 L-Threonine + 0.05 L-Tryptophan + 0.25 L-Tyrosine + 0.5 L-Valine + H2O + 20 ATP -> Protein biosynthesis + 20 ADP + 20 Phosphate in the cytosol. Protein biosynthesis, no gene assigned.
- 0.4 Protein biosynthesis + 0.15 RNA transcription + 0.05 DNA replication + 0.05 Lipid + 0.2 Cell Wall polymer + 0.2 Cofactor Pool + 20 H2O + 20 ATP -> Biomass + 20 ADP + 20 Phosphate in the cytosol. Biomass Reaction, no gene assigned.
- dTDPglucose <-> dTDP-galactose in the cytosol. dTDPglucose 4-epimerase (EC 5.1.3.2), encoded by puv:PUV_23990 or slg:SLGD_00336 or nos:Nos7107_1715 or slg:SLGD_00434.
- Adenosine 3-5-bisphosphate + H2O -> Phosphate + AMP in the cytosol. 3'(2'),5'-BISPHOSPHATE-NUCLEOTIDASE-RXN (EC 3.1.3.7), encoded by slg:SLGD_01226 or pca:Pcar_1558 or kst:KSMBR1_2007 or dat:HRM2_10850.
- 2 GTP <-> cdiGMP + 2 PPi + 2 H+ in the cytosol. Pled (EC 2.7.7.65), encoded by ecog:FIV45_08635 or syz:MYO_12290 or ren:EF513_01335 or caby:Cabys_1929 or gba:J421_2715 or rpod:E0E05_07375 or cad:Curi_c28900 or hmr:Hipma_0333 or dap:Dacet_1843 or kst:KSMBR1_1896.
- tRNA uridine + C15812 + ATP <-> tRNA containing s2U + C15811 + PPi + AMP in the cytosol. [enzyme]-S-sulfanylcysteine:tRNA-uridine sulfurtransferase(ATP-hydrolysing) (EC 2.8.1.4), encoded by slg:SLGD_01298.
- S-(3-Methylbutanoyl)-dihydrolipoamide + CoA <-> Isovaleryl-CoA + Dihydrolipoamide in the cytosol. Dihydrolipoyllysine-Residue (2-Methylpropanoyl)Transferase, Isovaleryl-Coa Forming (EC 2.3.1.168), encoded by slg:SLGD_01400.
- Dihydrolipoamide + NAD <-> Lipoamide + NADH + H+ in the cytosol. Dihydrolipoamide Dehydrogenase (EC 1.8.1.4), encoded by slg:SLGD_01397 or cbar:PATL70BA_2412 or slg:SLGD_01779 or slg:SLGD_00229 or slg:SLGD_00513.
- Pyruvate + H+ + Lipoamide -> S-Acetyldihydrolipoamide + CO2 in the cytosol. PYRUVATEDECARB-RXN (EC 1.2.4.1), encoded by slg:SLGD_01781 or ppd:Ppro_1027 or pet:PEIBARAKI_5469 or slg:SLGD_01782.
- 3-Methyl-2-oxobutanoate + H+ + Lipoamide -> CO2 + S-(2-Methylpropionyl)-dihydrolipoamide in the cytosol. 3-Methyl-2-Oxobutanoate:Lipoamide Oxidoreductase(Decarboxylating And Acceptor-2-Methylpropanoylating) (EC 1.2.4.4), encoded by slg:SLGD_01398 or sta:STHERM_c19760 or sln:SLUG_13960.
- 2-Oxo-3-methylvalerate + H+ + Lipoamide <-> CO2 + S-(2-Methylbutanoyl)-dihydrolipoamide in the cytosol. 2-oxoisovalerate dehydrogenase, putative / 3-methyl-2-oxobutanoate dehydrogenase, putative / branched-chain alpha-keto acid dehydrogenase E1 alpha subunit, putative (EC 1.2.4.4), encoded by slg:SLGD_01398 or sta:STHERM_c19760 or sln:SLUG_13960.
- S-(2-Methylbutanoyl)-dihydrolipoamide + CoA <-> 2-Methylbutyryl-CoA + Dihydrolipoamide in the cytosol. Dihydrolipoyllysine-Residue (2-Methylpropanoyl)Transferase, 2-Methylbutanoyl-Coa Forming (EC 2.3.1.168), encoded by slg:SLGD_01400.
- Vitamin K + NADH + H+ <-> Reduced Vitamin K + NAD in the cytosol. NADH:(quinone-acceptor) oxidoreductase (EC 1.6.5.2), encoded by tmo:TMO_c0137 or swa:A284_10550 or pep:AQ505_17415 or asx:CDL62_16790 or esj:SJ05684_b55300 or pdh:B9T62_06150.
- N-Acetylmuramoyl-Ala + H2O <-> N-Acetyl-D-muramoate + L-Alanine in the cytosol. N-Acetylmuramoyl-Ala amidohydrolase (EC 3.5.1.28), encoded by slg:SLGD_01289 or slg:SLGD_02235 or lbh:Lbuc_1998 or bcy:Bcer98_3449 or scap:AYP1020_2122 or snl:BJD96_08690 or slg:SLGD_02076 or cdj:BFC22_03470 or tpz:Tph_c18470.
- 5beta-Cholestane-3alpha,7alpha,26-triol + NAD <-> 3alpha,7alpha-Dihydroxy-5beta-cholestan-26-al + NADH + H+ in the cytosol. rxn03282 (EC 1.1.1.1), encoded by std:SPPN_10495 or reh:H16_B1699.
- H2O + NAD + 3alpha,7alpha-Dihydroxy-5beta-cholestan-26-al <-> 3alpha,7alpha-Dihydroxy-5beta-cholestanate + NADH + 2 H+ in the cytosol. 3alpha,7alpha-Dihydroxy-5beta-cholestan-26-al:NAD+ oxidoreductase (EC 1.2.1.3), encoded by slg:SLGD_01007 or slg:SLGD_00479 or slg:SLGD_00902.
- N-Acyl-L-homoserine lactone + H2O <-> N-Acyl-L-homoserine + H+ in the cytosol. N-acyl-L-homoserine-lactone lactonohydrolase (EC 3.1.1.81), encoded by slg:SLGD_02468 or gac:GACE_1504.
- 1,3-Bisphospho-D-glycerate + H2O -> Phosphate + H+ + 3-Phosphoglycerate in the cytosol. Acylphosphatase (EC 3.6.1.7), encoded by slg:SLGD_01498.
- 2-Propyn-1-al + H2O + NAD <-> Propynoate + NADH + 2 H+ in the cytosol. 2-Propyn-1-al:NAD+ oxidoreductase (EC 1.2.1.3), encoded by slg:SLGD_01007 or slg:SLGD_00479 or slg:SLGD_00902.
- D-Glc-beta-(1->4)-Glc-alpha-1-diphospho-ditrans,octacis-undecaprenol + GDP-mannose <-> D-Man-alpha-(1->3)-D-Glc-beta-(1->4)-D-Glc-alpha-1-diphospho-ditrans,octacis-undecaprenol + GDP in the cytosol. GDP-mannose:D-Glc-beta-(1->4)-Glc-alpha-1-diphospho-ditrans,octacis-undecaprenol 3-alpha-mannosyltransferase (EC 2.4.1.252), encoded by mmb:Mmol_1788 or prd:F7984_04750.
- (4E,6E,8E,10E,12E,14E,16E,18E,20E)-2,6,10,15,19,23-hexamethyltetracosa-2,4,6,8,10,12,14,16,18,20,22-undecaene + 4 FADH2 -> 4 FAD + Dehydrosqualene in the cytosol. 4,4'-Diapophytoene:Fad Oxidoreductase (EC 1.3.8.2), encoded by slg:SLGD_00188.
- CO2 + H+ + Succinyl-CoA + Reducedferredoxin <-> CoA + 2-Oxoglutarate + Oxidizedferredoxin in the cytosol. 2-oxoglutarate synthase (EC 1.2.7.3), encoded by slg:SLGD_01604 or slg:SLGD_01605.
- O2 + L-Malate -> H2O2 + Oxaloacetate in the cytosol. Malate Oxidase (EC 1.1.3.3), encoded by slg:SLGD_00674 or slg:SLGD_00379.
- Glycodeoxycholate + H2O <-> Deoxycholate + Glycine in the cytosol. Glycodeoxycholate amidohydrolase (EC 3.5.1.24), encoded by cbb:CLD_2374 or cbf:CLI_2250.
- Taurodeoxycholate + H2O <-> Taurine + Deoxycholate in the cytosol. Taurodeoxycholate amidohydrolase (EC 3.5.1.24), encoded by cbb:CLD_2374 or cbf:CLI_2250.
- ATP + D-Fructose <-> ADP + H+ + D-fructose-6-phosphate in the cytosol. Fructokinase (EC 2.7.1.1, 2.7.1.4), encoded by slg:SLGD_00982.
- Cyanoglycoside + H2O <-> Cyanohydrin + D-Glucose in the cytosol. Cyanoglycoside glucohydrolase (EC 3.2.1.21), encoded by now:GBF35_11770 or mfol:DXT68_14260.
- Acyl-[acyl-carrier protein] + NADP <-> trans-2,3-Dehydroacyl-[acyl-carrier protein] + NADPH + H+ in the cytosol. 1.3.1.10-RXN (EC 1.3.1.104, 1.3.1.39), encoded by slg:SLGD_01858.
- tRNA with a 3' cytidine + CTP <-> tRNA with a 3' CC + PPi + H+ in the cytosol. CTP:tRNA cytidylyltransferase (EC 2.7.7.72), encoded by cni:Calni_0967 or slg:SLGD_01448.
- tRNA with a 3' CC + ATP <-> tRNA with a 3' CCA end + PPi + H+ in the cytosol. ATP:tRNA adenylyltransferase (EC 2.7.7.72), encoded by cni:Calni_0967 or slg:SLGD_01448.
- Methanol + H2O2 -> Formaldehyde + 2 H2O in the cytosol. Methanol Hydrogen Peroxide Oxidoreductase (EC 1.11.1.21, 1.11.1.6, 1.11.1.7), encoded by rsa:RSal33209_0845 or slg:SLGD_01564.
- Base Q + tRNA guanine <-> tRNA queuine + Guanine in the cytosol. tRNA-guanine:queuine tRNA-ribosyltransferase (EC 2.4.2.29), encoded by psf:PSE_3210 or slg:SLGD_01282.
- NADP + 6-O-phosphonato-alpha-D-glucopyranose <-> NADPH + H+ + 6-phospho-D-glucono-1-5-lactone in the cytosol. Glucose 6-Phosphate Dehydrogenase (G6P-A) (EC 1.1.1.49), encoded by slg:SLGD_01408.
- ATP + Adenylylselenate <-> 3'-Phosphoadenylylselenate + ADP + H+ in the cytosol. ATP:adenylylsulfate 3'-phosphotransferase (EC 2.7.1.25), encoded by bvl:BF3285c1_0489 or slg:SLGD_00362 or aol:S58_11700 or aoz:HUE56_19560 or fer:FNB15_04195 or pcay:FRD00_13355.
- (2Z,6Z,10Z,14Z,18Z,22Z,26Z,30Z,34E,38E)-3,7,11,15,19,23,27,31,35,39,43-undecamethyltetratetraconta-2,6,10,14,18,22,26,30,34,38,42-undecaen-1-yl phosphate + UDP-glucose <-> alpha-D-Glucopyranosyl-diphospho-ditrans,octacis-undecaprenol + UMP in the cytosol. UDP-glucose:ditrans,octacis-undecaprenyl-phosphate glucose phosphotransferase (EC 2.7.8.31), encoded by bxy:BXY_01710.
- Citrate <-> Isocitrate in the cytosol. Aconitate Hydratase, Glyoxysome (EC 4.2.1.3), encoded by slg:SLGD_01549.
- H2O + ATP + Selenomethionine <-> Se-Adenosylselenomethionine + Phosphate + PPi + H+ in the cytosol. Atp:L-Selenomethione S-Adenosyltransferase (EC 2.5.1.6), encoded by slg:SLGD_01149.
- [Protein]-L-serine + UDP-N-acetylglucosamine <-> [Protein]-3-O-(N-acetyl-D-glucosaminyl)-L-serine + UDP in the cytosol. UDP-N-acetyl-D-glucosamine:protein-O-beta-N-acetyl-D-glucosaminyl transferase (EC 2.4.1.255), encoded by cyc:PCC7424_2942 or cyp:PCC8801_3267.
- Pyruvate + 2-Hydroxyethyl-ThPP <-> TPP + (2S)-2-hydroxy-2-methyl-3-oxobutanoate in the cytosol. (S)-2-Acetolactate pyruvate-lyase (carboxylating) (EC 2.2.1.6), encoded by slg:SLGD_00399 or slg:SLGD_00967 or slg:SLGD_00968.
- 2-Oxobutyrate + 2-Hydroxyethyl-ThPP <-> TPP + 2-Aceto-2-hydroxybutanoate in the cytosol. (S)-2-Aceto-2-hydroxybutanoate pyruvate-lyase (carboxylating) (EC 2.2.1.6), encoded by slg:SLGD_00399 or slg:SLGD_00967 or slg:SLGD_00968.
- Pyruvate + 2-Hydroxyethyl-ThPP <-> TPP + ALCTT in the cytosol. 2-Acetolactate pyruvate-lyase (carboxylating) (EC 2.2.1.6), encoded by slg:SLGD_00399 or slg:SLGD_00967 or slg:SLGD_00968.
- H2O + NAD + UDP-glucose -> NADH + 4 H+ + UDPglucuronate in the cytosol. Udp Glucose Nad 6 Oxidoreductase, encoded by lrm:LRC_01090.
- 2-Dehydro-D-galactonate + NADP <-> 2,5-diketo-D-gluconate + NADPH + H+ in the cytosol. 2-dehydro-L-idonate:NADP+ 5-oxidoreductase (EC 1.1.1.274), encoded by axx:ERS451415_02120 or req:REQ_12270.
- O2 + 2 Menaquinol <-> 2 H2O + 2 mql7 in the cytosol. menaquinol:O2 oxidoreductase (H+-transporting) (EC 1.10.3.12), encoded by slg:SLGD_01817 or slg:SLGD_01814 or slg:SLGD_01815 or slg:SLGD_01816.
- 4-Carboxy-4-hydroxy-2-oxoadipate <-> 4-Carboxy-2-oxo-3-hexenedioate + H2O in the cytosol. 4-Carboxy-4-hydroxy-2-oxoadipate hydro-lyase (EC 4.2.1.80), encoded by slg:SLGD_02480 or ebw:BWG_0239.
- NADP + Sorbitol <-> L-Sorbose + NADPH + H+ in the cytosol. D-glucitol:NADP+ oxidoreductase (EC 1.1.1.289), encoded by capr:EQM14_03885.
- 2 Farnesyldiphosphate -> 2 PPi + 2 H+ + Dehydrosqualene in the cytosol. Farnesyl-Diphosphate:Farnesyl-Diphosphate Farnesyltransferase (4,4'-Diapophytoene Forming) (EC 2.5.1.96), encoded by slg:SLGD_00187.
- ATP + N-Acetyl-beta-D-glucosamine <-> 2-acetamido-2-deoxy-1-O-phosphonato-alpha-D-glucopyranose + ADP + H+ in the cytosol. ATP:N-acetyl-D-glucosamine 1-phosphotransferase (EC 2.7.1.162), encoded by pmz:HMPREF0659_A5818 or mcg:GL4_0568.
- Se-Methylselenocysteine + (5-L-Glutamyl)-peptide <-> 5-L-Glutamyl-Se-methylselenocysteine + Peptide in the cytosol. (5-L-Glutamyl)-Peptide:Se-Methylselenocysteine 5-Glutamyltransferase (EC 2.3.2.2), encoded by slg:SLGD_00466.
- Leukotriene C4 + H2O <-> LTD4 + 2-Aminoglutaric acid in the cytosol. gamma-glutamyltranspeptidase family protein (EC 2.3.2.2), encoded by slg:SLGD_00466.
- 2-Aminoglutaric acid + H+ + L-3-Cyanoalanine -> gamma-Glutamyl-3-aminopropiononitrile + H2O + CO2 in the cytosol. Gamma Glutamyl Beta Aminopropiononitrile Amidohydrolase, encoded by slg:SLGD_00466.
- Monocarboxylic acid amide + H2O <-> NH3 + Carboxylic acid in the cytosol. Monocarboxylic acid amide amidohydrolase (EC 3.5.1.4), encoded by vei:Veis_0353 or lagg:B0E33_10030.
- 2 S + Protein N6-(octanoyl)lysine + S-Adenosyl-L-methionine <-> L-Methionine + H+ + 5'-Deoxyadenosine + Protein N6-(lipoyl)lysine in the cytosol. Protein N6 Octanoyl Lysine Sulfur Sulfurtransferase, encoded by slg:SLGD_01948.
- Purine + Ribose 1-phosphate -> Nebularine + Phosphate in the cytosol. Purine-Nucleoside:Phosphate Ribosyltransferase (EC 2.4.2.1), encoded by slg:SLGD_00877.
- cellobiose 6-phoshate + H2O <-> beta-D-Glucose + beta-D-Glucose 6-phosphate in the cytosol. 6-Phospho-Beta-D-Glucosyl-(1->4)-D-Glucose 6-Phosphoglucohydrolase (EC 3.2.1.86), encoded by slg:SLGD_00382.
- NAD + 4-(Phosphonooxy)-threonine -> NADH + CO2 + 3-Amino-2-oxopropyl phosphate in the cytosol. 4-(phosphonooxy)threonine:NAD oxidoreductase (EC 1.1.1.262), encoded by rhj:HZY79_12550.
- 14 Farnesylfarnesylgeraniol + 37 1-4-Dihydroxy-2-naphthoate <-> 27 CO2 + 14 PPi + 135 H+ + 47 2dmmq7 in the cytosol. R05617_c, encoded by slg:SLGD_01831.
- L-2-Amino-4-(hydroxymethylphosphinyl)butanoate + Acetyl-CoA <-> N-Acetylphinothricin + CoA + H+ in the cytosol. acetyl-CoA:phosphinothricin N-acetyltransferase (EC 2.3.1.183), encoded by mmw:Mmwyl1_0493.
- NADH + H+ + Oxidized glutathione <-> NAD + 2 GSH in the cytosol. glutathione-disulfide reductase (EC 1.8.1.7), encoded by llm:llmg_2331.
- 8 NADH + PPi + AMP + 9 Acetyl-CoA + 9 H+ + 8 FADH2 -> ocdca + 8 H2O + ATP + 8 NAD + 9 CoA + 8 FAD in the cytosol. Fatty acid oxidation (octadecanoate), no gene assigned.
- H2O + 1,2-dioctadecanoyl-sn-glycerol 3-phosphate <-> 2-octadecanoyl-sn-glycerol 3-phosphate + H+ + ocdca in the cytosol. Phospholipase A1 (phosphatidate, n-C18:0) (periplasm) (EC 3.1.1.32), no gene assigned.
- H2O + 2-octadecanoyl-sn-glycerol 3-phosphate <-> 2 H+ + Glycerol-3-phosphate + ocdca in the cytosol. Lysophospholipase L2 (2-acylglycerophosphotidate, n-C18:0) (EC 3.1.1.5), no gene assigned.
- 2-tetradecanoyl-sn-glycerol 3-phosphate + H2O <-> Myristic acid + 2 H+ + Glycerol-3-phosphate in the cytosol. Lysophospholipase L2 (2-acylglycerophosphotidate, n-C14:0) (EC 3.1.1.5), no gene assigned.
- CDP-1,2-ditetradecanoylglycerol + Glycerol-3-phosphate <-> Phosphatidylglycerophosphate ditetradecanoyl + CMP in the cytosol. Phosphatidylglycerol synthase (n-C14:0) (EC 2.7.8.5), no gene assigned.
- 0.005 Phosphatidylglycerophosphate dihexadecanoyl + 0.005 Diglucosyl-1,2 dipalmitoylglycerol + 0.005 Diglucosyl-1,2 dimyristoylglycerol + 0.005 Monoglucosyl-1,2 dipalmitoylglycerol + 0.005 Monoglucosyl-1,2 dimyristoylglycerol + 0.005 Phosphatidylglycerophosphate ditetradecanoyl + 0.005 Phosphatidylglycerol dioctadecanoyl -> Lipid in the cytosol. Lipid composition, no gene assigned.
- H+ + Glycerol-3-phosphate + Palmitoyl-CoA <-> CoA + 1-hexadecanoyl-sn-glycerol 3-phosphate in the cytosol. Glycerol-3-Phosphate: Acyl-Coa Acyltransferase (16:0) (EC 2.3.1.15), no gene assigned.
- 1-hexadecanoyl-sn-glycerol 3-phosphate + Palmitoyl-CoA <-> 1,2-dihexadecanoyl-sn-glycerol 3-phosphate + CoA in the cytosol. palmitoyl-1-acylglycerol-3-phosphate O-acyltransferase (EC 2.3.1.51), no gene assigned.
- 1,2-Diacyl-sn-glycerol dihexadecanoyl + ATP <-> ADP + 1,2-dihexadecanoyl-sn-glycerol 3-phosphate in the cytosol. diacylglycerol kinase (n-C16:0) (EC 2.7.1.107), no gene assigned.
- CTP + 1,2-dihexadecanoyl-sn-glycerol 3-phosphate <-> CDP-1,2-dihexadecanoylglycerol + PPi + H+ in the cytosol. CDP-diacylglycerol synthetase (n-C16:0) (EC 2.7.7.41), no gene assigned.
- Glycerol-3-phosphate + CDP-1,2-dihexadecanoylglycerol <-> CMP + Phosphatidylglycerophosphate dihexadecanoyl in the cytosol. Phosphatidylglycerol synthase (n-C16:0) (EC 2.7.8.5), no gene assigned.
- 1,2-ditetradecanoyl-sn-glycerol 3-phosphate + H2O <-> H+ + Myristic acid + 2-tetradecanoyl-sn-glycerol 3-phosphate in the cytosol. Phospholipase A1 (phosphatidate, n-C14:0) (periplasm) (EC 3.1.1.32), no gene assigned.
- 2 K+ [extracellular] + H2O [extracellular] + ATP [cytosol] + 3 Na+ [extracellular] <-> 2 K+ [cytosol] + ADP [cytosol] + Phosphate [cytosol] + H+ [cytosol] + 3 Na+ [cytosol]. Sodium Pump (EC 3.6.3.9, 7.2.2.l), no gene assigned.
- 0.005 Mn2+ + 0.005 BIOT + 0.005 PAN + 0.005 Pyridoxol + 0.005 Folate + 0.005 Nicotinamide + 0.005 ABEE + 0.005 Riboflavin + 0.005 Thiamin + 0.005 Co2+ + 0.005 Mg + 0.005 Na+ + 0.005 Ca2+ + 0.005 Fe2+ + 0.005 K+ + 0.005 Cl- + 0.005 Acetyl-CoA + 0.0005 CoA + 0.0005 FAD + 0.005 NAD + 0.005 NADH + 0.005 NADP + 0.005 NADPH + 0.005 ATP + 0.005 ADP + 0.5 Phosphate + 0.005 PPi + 0.005 GTP + 0.005 GDP -> Cofactor Pool in the cytosol. Cofactor Pool, no gene assigned.
- 1,2-Diacyl-sn-glycerol ditetradecanoyl + ATP <-> ADP + 1,2-ditetradecanoyl-sn-glycerol 3-phosphate in the cytosol. diacylglycerol kinase (n-C14:0) (EC 2.7.1.107), no gene assigned.
- CTP + 1,2-ditetradecanoyl-sn-glycerol 3-phosphate <-> PPi + H+ + CDP-1,2-ditetradecanoylglycerol in the cytosol. CDP-diacylglycerol synthetase (n-C14:0) (EC 2.7.7.41), no gene assigned.
- H2O + UDP-N-acetylmuramoyl-L-alanyl-D-glutamyl-L-lysyl-D-alanyl-D-alanine <-> UDP-N-acetylmuramoyl-L-alanyl-D-glutamyl-L-lysyl-D-alanine + D-Alanine in the cytosol. Udp-N-Acetylmuramoyl-L-Alanyl-Gamma-D-Glutamyl-L-Lysyl-D-Alanyl-D-Alanine Carboxypeptidase (EC 3.4.17.8), no gene assigned.
- H2O + UDPMurAc(oyl-L-Ala-D-gamma-Glu-L-Lys-D-Ala-D-Ala) <-> D-Alanine + UDP-N-acetylmuramoyl-L-alanyl-D-glutamyl-L-lysyl-D-alanine in the cytosol. UDP-N-acetylmuramoyl-L-alanyl-gamma-D-glutamyl-L-lysyl-D-alanyl-D-alanine carboxypeptidase, no gene assigned.
- NADH + 2 O2 + 2 NO -> NAD + H+ + 2 Nitrate in the cytosol. nitric oxide, NAD(P)H2:oxygen oxidoreductase (EC 1.14.12.17), no gene assigned.
- H2O + Nitrite + 2 Cytochrome c3+ <-> Nitrate + 3 H+ + 2 Cytochrome c2+ in the cytosol. Nitrite:(acceptor) oxidoreductase (EC 1.7.99.4), encoded by slg:SLGD_00600 or slg:SLGD_00597 or sln:SLUG_05980 or mtu:Rv1736c.
- 4 Cytochrome c2+ + O2 + 4 H+ <-> 4 Cytochrome c3+ + 2 H2O in the cytosol. Cytochrome C Oxidase (EC 1.7.2.1, 1.9.3.1), encoded by dex:HWD60_17585.
- 7 NADH + PPi + AMP + 8 Acetyl-CoA + 8 H+ + 7 FADH2 -> 7 H2O + ATP + 7 NAD + 8 CoA + 7 FAD + Palmitate in the cytosol. Fatty acid oxidation (n-C16:0), no gene assigned.
- UTP + Mevalonic acid <-> UDP + H+ + 5-phosphomevalonate in the cytosol. mevalonate kinase (utp), no gene assigned.
- N-Acetyl-beta-D-mannosaminyl-1,4-N-acetyl-D- glucosaminyldiphosphoundecaprenol + CDPglycerol -> CMP + Teichoic acid in the cytosol. Teichoic acid biosynthesis, no gene assigned.
- 0.05 Teichoic acid + 1.5 generic peptidoglycan (mass) -> Cell Wall polymer in the cytosol. Gram positive cell wall biosynthesis, no gene assigned.
- O2 + ADP + Phosphate + H+ + 5-Methyltetrahydrofolate -> 2 H2O + ATP + 10-Formyltetrahydrofolate in the cytosol. 5-formyltetrahydrofolate cyclo-ligase, no gene assigned.
- dATP + 0.5 dCTP + TTP + 0.5 dGTP + 4 ATP + H2O -> DNA replication + 4 ADP + 4 Phosphate + PPi in the cytosol. DNA replication, no gene assigned.
- Undecaprenyl-diphospho-N-acetylmuramoyl-(N-acetylglucosamine)-L-alanyl-gamma-D-glutamyl-L-lysyl-D-alanyl-D-alanine + Undecaprenyl-diphospho-N-acetylmuramoyl--N-acetylglucosamine-L-ala-D-glu-meso-2-6-diaminopimeloyl-D-ala-D-ala + 4 ATP + H2O -> generic peptidoglycan (mass) + Bactoprenyl diphosphate + 0.5 D-Alanine + 4 ADP + 4 Phosphate in the cytosol. Peptidoglycan synthesis, no gene assigned.
- 0.5 CTP + 0.5 UTP + 2 ATP + 0.5 GTP + H2O -> RNA transcription + 2 ADP + 2 Phosphate + PPi in the cytosol. RNA transcription, no gene assigned.
- 6 NADH + PPi + AMP + 7 Acetyl-CoA + 7 H+ + 6 FADH2 -> 6 H2O + ATP + 6 NAD + 7 CoA + 6 FAD + Myristic acid in the cytosol. Fatty acid oxidation (tetradecanoate), no gene assigned.
- UDP-glucose + 1,2-Diacyl-sn-glycerol ditetradecanoyl <-> UDP + Monoglucosyl-1,2 dimyristoylglycerol in the cytosol. myristoyl-UDP-glucosyltransferase (monoglucosyl), no gene assigned.
- UDP-glucose + Monoglucosyl-1,2 dimyristoylglycerol <-> UDP + Diglucosyl-1,2 dimyristoylglycerol in the cytosol. myristoyl-UDP-glucosyltransferase (diglucosyl), no gene assigned.
- UDP-glucose + 1,2-Diacyl-sn-glycerol dihexadecanoyl <-> UDP + Monoglucosyl-1,2 dipalmitoylglycerol in the cytosol. palmitoyl-UDP-glucosyltransferase (monoglucosyl), no gene assigned.
- UDP-glucose + Monoglucosyl-1,2 dipalmitoylglycerol <-> UDP + Diglucosyl-1,2 dipalmitoylglycerol in the cytosol. palmitoyl-UDP-glucosyltransferase (diglucosyl), no gene assigned.
- 40 H2O + 40 ATP + N2 + 12 Reduced-ferredoxins <-> 40 ADP + 40 Phosphate + 2 NH3 + 26 H+ + 3 H2 + 12 Oxidized-ferredoxins in the cytosol. rxn41598_c (EC 1.18.6.2), no gene assigned.
- H2CO3 + Holo-[carboxylase] + ATP <-> Carboxybiotin-carboxyl-carrier protein + ADP + Phosphate + H+ in the cytosol. biotin carboxylase (EC 6.3.4.14), encoded by sln:SLUG_13100 or slg:SLGD_01388.
- Acetyl-CoA + Carboxybiotin-carboxyl-carrier protein <-> Malonyl-CoA + Holo-[carboxylase] in the cytosol. Acetyl-Coa Carboxylase (Biotin-Dependent) (EC 6.4.1.2), encoded by slg:SLGD_01230 or slg:SLGD_01229.
- cardiolipin tetraoctadecanoyl + H2O <-> 1,2-dioctadecanoyl-sn-glycerol 3-phosphate + Phosphatidylglycerol dioctadecanoyl in the cytosol. cardiolipin hydrolase (periplasm, n-C18:0), no gene assigned.
- 2 Phosphatidylglycerol dioctadecanoyl <-> Glycerol + cardiolipin tetraoctadecanoyl in the cytosol. cardiolipin synthase (periplasmic, n-C18:0), no gene assigned.

Genes: slg:SLGD_00524, gfe:Gferi_06120, lgn:ABM34_10170, slg:SLGD_02395, puv:PUV_23990, slg:SLGD_00336, nos:Nos7107_1715, slg:SLGD_00434, slg:SLGD_01226, pca:Pcar_1558, kst:KSMBR1_2007, dat:HRM2_10850, ecog:FIV45_08635, syz:MYO_12290, ren:EF513_01335, caby:Cabys_1929, gba:J421_2715, rpod:E0E05_07375, cad:Curi_c28900, hmr:Hipma_0333, dap:Dacet_1843, kst:KSMBR1_1896, slg:SLGD_01397, cbar:PATL70BA_2412, slg:SLGD_01779, slg:SLGD_00229, slg:SLGD_00513, slg:SLGD_01298, slg:SLGD_01400, sln:SLUG_13100, slg:SLGD_01388, tmo:TMO_c0137, swa:A284_10550, pep:AQ505_17415, asx:CDL62_16790, esj:SJ05684_b55300, pdh:B9T62_06150, slg:SLGD_01289, slg:SLGD_02235, lbh:Lbuc_1998, bcy:Bcer98_3449, scap:AYP1020_2122, snl:BJD96_08690, slg:SLGD_02076, cdj:BFC22_03470, tpz:Tph_c18470, rpc:RPC_0660, slg:SLGD_00357, sln:SLUG_03510, std:SPPN_10495, reh:H16_B1699, slg:SLGD_02468, gac:GACE_1504, slg:SLGD_01781, ppd:Ppro_1027, pet:PEIBARAKI_5469, slg:SLGD_01782, slg:SLGD_01498, dex:HWD60_17585, slg:SLGD_01007, slg:SLGD_00479, slg:SLGD_00902, mmb:Mmol_1788, prd:F7984_04750, slg:SLGD_00600, slg:SLGD_00597, sln:SLUG_05980, mtu:Rv1736c, slg:SLGD_00188, slg:SLGD_01604, slg:SLGD_01605, slg:SLGD_00674, slg:SLGD_00379, cbb:CLD_2374, cbf:CLI_2250, slg:SLGD_00982, now:GBF35_11770, mfol:DXT68_14260, slg:SLGD_01858, cni:Calni_0967, slg:SLGD_01448, slg:SLGD_01398, sta:STHERM_c19760, sln:SLUG_13960, rsa:RSal33209_0845, slg:SLGD_01564, psf:PSE_3210, slg:SLGD_01282, slg:SLGD_01408, bvl:BF3285c1_0489, slg:SLGD_00362, aol:S58_11700, aoz:HUE56_19560, fer:FNB15_04195, pcay:FRD00_13355, bxy:BXY_01710, slg:SLGD_01549, slg:SLGD_01149, cyc:PCC7424_2942, cyp:PCC8801_3267, slg:SLGD_02500, slg:SLGD_00399, slg:SLGD_00967, slg:SLGD_00968, lrm:LRC_01090, axx:ERS451415_02120, req:REQ_12270, slg:SLGD_01817, slg:SLGD_01814, slg:SLGD_01815, slg:SLGD_01816, slg:SLGD_02480, ebw:BWG_0239, capr:EQM14_03885, slg:SLGD_00187, pmz:HMPREF0659_A5818, mcg:GL4_0568, slg:SLGD_00466, slg:SLGD_01230, slg:SLGD_01229, vei:Veis_0353, lagg:B0E33_10030, slg:SLGD_01948, slg:SLGD_00877, slg:SLGD_00382, rhj:HZY79_12550, slg:SLGD_01831, mmw:Mmwyl1_0493, llm:llmg_2331